76856.6 (emmamglass/PATHGENN): Pantothenate and CoA biosynthesis
Organism: Fusobacterium nucleatum subsp. nucleatum
9 reactions and 5 genes.
The model file names no subsystems; reactions are grouped by the subsystem or pathway that their identifiers have in BiGG, VMH, KEGG or MetaCyc, so a group may be only a fragment of its pathway.
Gene identifiers with a prefix, such as fnu:FN0761, appear to be sequence matches in KEGG and can belong to other species.

- Pantetheine + ATP <=> Phosphopantetheine + ADP + H+ in the cytosol. ATP:pantothenate 4'-phosphotransferase (EC 2.7.1.33, 2.7.1.34), encoded by fnu:FN0761.
- ATP + Phosphopantetheine => PPi + Dephospho-CoA in the cytosol. Pantetheine-Phosphate Adenylyltransferase (EC 2.7.7.3), encoded by fnu:FN0156.
- ATP + Dephospho-CoA => ADP + CoA + H+ in the cytosol. Dephospho-Coa Kinase (EC 2.7.1.24), encoded by fnu:FN1932.
- N-Pantothenoylcysteine + ATP <=> ADP + H+ + (R)-4'-Phosphopantothenoyl-L-cysteine in the cytosol. ATP:pantothenate 4'-phosphotransferase (EC 2.7.1.33), encoded by fnu:FN0761.
- (R)-4'-Phosphopantothenoyl-L-cysteine + H+ => Phosphopantetheine + CO2 in the cytosol. N-[(R)-4'-Phosphopantothenoyl]-L-cysteine carboxy-lyase (EC 4.1.1.36), encoded by fnu:FN0711.
- apo-ACP + CoA <=> Adenosine 3-5-bisphosphate + ACP in the cytosol. CoA:apo-[acyl-carrier-protein] pantetheinephosphotransferase (EC 2.7.8.-, 2.7.8.7), encoded by fnu:FN1342.
- H2O [cytosol] + ATP [cytosol] + PAN [extracellular] => ADP [cytosol] + Phosphate [cytosol] + H+ [cytosol] + PAN [cytosol]. ATP:pantothenate 4-phosphotransferase, no gene assigned.
- PAN + ATP <=> ADP + H+ + 4-phosphopantothenate in the cytosol. ATP:pantothenate 4'-phosphotransferase (EC 2.7.1.33), encoded by fnu:FN0761.
- 4-phosphopantothenate + CTP + L-Cysteine => PPi + CMP + 2 H+ + (R)-4'-Phosphopantothenoyl-L-cysteine in the cytosol. (R)-4'-Phosphopantothenate:L-Cysteine Ligase (EC 6.3.2.5), encoded by fnu:FN0711.